One subsystem of Gut microbiome atlas model msp_1188, a genome-scale metabolic model of Ruminococcaceae bacterium CIM:MAG 577 (metagenomic species pangenome msp_1188): 4 reactions.
The model file names no subsystems; reactions are grouped by the subsystem or pathway that their identifiers have in BiGG, VMH, KEGG or MetaCyc, so a group may be only a fragment of its pathway.

reaction | equation | compartment | EC | gene rule | PMID
Ammonia:(acceptor) oxidoreductase | NADH + 2 H+ + Hydroxylamine => H2O + NAD + NH3 | cytosol | 1.7.1.10, 1.7.99.1 | - | -
Nitrile aminohydrolase | 2 H2O + R-CN <=> NH3 + Carboxylic acid | cytosol | 3.5.5.1, 3.5.5.2, 3.5.5.5, 3.5.5.7 | - | -
ATP:carbamate phosphotransferase | ADP + Carbamoylphosphate => ATP + H+ + Carbamate | cytosol | 2.7.2.2 | - | -
ethylnitronate:oxygen 2-oxidoreductase (nitrite-forming) | O2 + FMNH2 + Ethylnitronate => H2O + FMN + Acetaldehyde + Nitrite | cytosol | 1.13.12.16 | - | -

Subsystem: Nitrogen metabolism